# Metabolic pathways - Vibrio campbellii ATCC BAA-1116 (part 8 of 8)
KEGG pathway vca01100
Organism: Vibrio campbellii ATCC BAA-1116 (Prokaryotes > Bacteria > other Gammaproteobacteria > Vibrio)
Genes are placed on KEGG's reference pathway by orthology. The organism may not use every step.

## Further reactions
N-Acetyl-D-glucosamine 6-phosphate <=> N-Acetylmuramic acid 6-phosphate. (R)-Lactate + N-Acetyl-D-glucosamine 6-phosphate <=> N-Acetylmuramic acid 6-phosphate + H2O (R08555, EC 4.2.1.126). Catalysed by N-acetylmuramic acid 6-phosphate etherase: M892_07960.
Taurocholate <=> Cholic acid. Taurocholate + H2O <=> Cholic acid + Taurine (R02797, EC 3.5.1.24). Catalysed by choloylglycine hydrolase: M892_02375.
Glycocholate <=> Cholic acid. Glycocholate + H2O <=> Cholic acid + Glycine (R05835, EC 3.5.1.24). Catalysed by choloylglycine hydrolase: M892_02375.
Lactosylceramide <=> Globotriaosylceramide. H2O + Globotriaosylceramide <=> D-Galactose + Lactosylceramide (R05961, EC 3.2.1.22). Catalysed by alpha-galactosidase: M892_03890.
Globotriaosylceramide <=> Globoside. H2O + Globoside <=> N-Acetyl-D-galactosamine + Globotriaosylceramide (R05963, EC 3.2.1.52). Catalysed by hexosaminidase: M892_06685, M892_13940, M892_20440.
GM3 <=> GM2. GM2 + H2O <=> GM3 + N-Acetyl-D-galactosamine (R06004, EC 3.2.1.52). Catalysed by hexosaminidase: M892_06685, M892_13940, M892_20440.
CDP-diacylglycerol <=> Phosphatidylglycerophosphate. CDP-diacylglycerol + sn-Glycerol 3-phosphate <=> CMP + Phosphatidylglycerophosphate (R01801, EC 2.7.8.5). Catalysed by CDP-diacylglycerol---glycerol-3-phosphate 3-phosphatidyltransferase: M892_17145.
Phosphatidylglycerophosphate <=> Phosphatidylglycerol. Phosphatidylglycerophosphate + H2O <=> Phosphatidylglycerol + Orthophosphate (R02029, EC 3.1.3.27). Catalysed by phosphatidylglycerophosphatase A: M892_07085; phosphatidylglycerophosphatase B: M892_18360.
Cardiolipin <=> Phosphatidylglycerol. 2 Phosphatidylglycerol <=> Cardiolipin + Glycerol (R07390, EC 2.7.8.-). Catalysed by cardiolipin synthase A/B: cls (M892_00070).
D-Glucose 6-phosphate <=> D-Fructose 6-phosphate (R00771, EC 5.3.1.9). Catalysed by glucose-6-phosphate isomerase: pgi.
Lactosylceramide sulfate <=> Gangliotriaosylceramide-II3 sulfate. Gangliotriaosylceramide-II3 sulfate + H2O <=> Lactosylceramide sulfate + N-Acetyl-D-galactosamine (R12963, EC 3.2.1.52). Catalysed by hexosaminidase: M892_06685, M892_13940, M892_20440.
Glutathione <=> Cys-Gly. Glutathione + H2O <=> Cys-Gly + L-Glutamate (R00494, EC 3.4.19.13). Catalysed by gamma-glutamyltranspeptidase / glutathione hydrolase: M892_10980.
Cys-Gly <=> Glycine + L-Cysteine. Cys-Gly + H2O <=> L-Cysteine + Glycine (R00899, EC 3.4.11.2, 3.4.13.-). Catalysed by aminopeptidase N: M892_01670; dipeptidase D: M892_07160.
Glutathione <=> (5-L-Glutamyl)-L-amino acid. Glutathione + L-Amino acid <=> Cys-Gly + (5-L-Glutamyl)-L-amino acid (R01262, EC 2.3.2.2). Catalysed by gamma-glutamyltranspeptidase / glutathione hydrolase: M892_10980.
Glutathione <=> R-S-Glutathione. RX + Glutathione <=> Halide + R-S-Glutathione (R03522, EC 2.5.1.18). Catalysed by glutathione S-transferase: M892_10190, M892_23860, M892_25330.
R-S-Glutathione <=> R-S-Cysteinylglycine. R-S-Glutathione + H2O <=> R-S-Cysteinylglycine + L-Glutamate (R03916, EC 2.3.2.2). Catalysed by gamma-glutamyltranspeptidase / glutathione hydrolase: M892_10980.
R-S-Cysteinylglycine <=> S-Substituted L-cysteine. R-S-Cysteinylglycine + H2O <=> S-Substituted L-cysteine + Glycine (R04951, EC 3.4.11.2, 3.4.13.-). Catalysed by aminopeptidase N: M892_01670; dipeptidase D: M892_07160.
Glutathione disulfide <=> Glutathione. 2 Glutathione + NADP+ <=> Glutathione disulfide + NADPH + H+ (R00115, EC 1.8.1.7). Catalysed by glutathione reductase (NADPH): M892_10195.
Glutathione disulfide <=> Glutathione. Hydrogen peroxide + 2 Glutathione <=> Glutathione disulfide + 2 H2O (R00274, EC 1.11.1.9). Catalysed by glutathione peroxidase: M892_24800.
Glutathione disulfide <=> Glutathione. 2 Glutathione + ROOH <=> Glutathione disulfide + H2O + ROH (R12578, EC 1.11.1.27). Catalysed by glutathione-dependent peroxiredoxin: M892_12445; glutaredoxin/glutathione-dependent peroxiredoxin: M892_20095.
Tetrathionate <=> Thiosulfate. Tetrathionate + 2 e- <=> 2 Thiosulfate (R10150). Catalysed by tetrathionate reductase subunit B: M892_00545.
Pyridoxal <=> Pyridoxal phosphate. Pyridoxal phosphate + H2O <=> Pyridoxal + Orthophosphate (R00173, EC 3.1.3.74). Catalysed by sugar-phosphatase / pyridoxal phosphatase: M892_11185.
4-Hydroxy-2-oxoglutarate <=> Glyoxylate. 4-Hydroxy-2-oxoglutarate <=> Pyruvate + Glyoxylate (R00470, EC 4.1.3.42). Catalysed by 2-dehydro-3-deoxyphosphogluconate aldolase / (4S)-4-hydroxy-2-oxoglutarate aldolase: M892_10225, M892_20425, M892_20435.
L-Asparagine <=> L-Aspartate. L-Asparagine + H2O <=> L-Aspartate + Ammonia (R00485, EC 3.5.1.1). Catalysed by L-asparaginase: ansA (M892_15805), ansB (M892_19735); L-asparaginase / beta-aspartyl-peptidase: M892_12285.
L-Asparagine <=> L-Aspartate. ATP + L-Aspartate + L-Glutamine + H2O <=> AMP + Diphosphate + L-Asparagine + L-Glutamate (R00578, EC 6.3.5.4). Catalysed by asparagine synthase (glutamine-hydrolysing): asnB (M892_06360).
ITP <=> IDP. ITP + H2O <=> IDP + Orthophosphate (R00719, EC 3.6.1.73). Catalysed by inosine/xanthosine triphosphatase: yjjX (M892_07910).
ITP <=> IMP. ITP + H2O <=> IMP + Diphosphate (R00720, EC 3.6.1.66). Catalysed by XTP/dITP diphosphohydrolase: M892_13205; nucleoside triphosphate diphosphatase: mazG.
ITP <=> IDP. ATP + IDP <=> ADP + ITP (R00722, EC 2.7.4.6). Catalysed by nucleoside-diphosphate kinase: ndk.
Ethanol <=> Acetaldehyde. Ethanol + NAD+ <=> Acetaldehyde + NADH + H+ (R00754, EC 1.1.1.1). Catalysed by S-(hydroxymethyl)glutathione dehydrogenase / alcohol dehydrogenase: M892_18030; acetaldehyde dehydrogenase / alcohol dehydrogenase: M892_15930; alcohol dehydrogenase: M892_24325.
D-Ribose <=> D-Ribose 5-phosphate. ATP + D-Ribose <=> ADP + D-Ribose 5-phosphate (R01051, EC 2.7.1.15). Catalysed by ribokinase: M892_21260.
ADP-ribose <=> D-Ribose 5-phosphate. ADP-ribose + H2O <=> AMP + D-Ribose 5-phosphate (R01054, EC 3.6.1.13, 3.6.1.-). Catalysed by ADP-ribose diphosphatase: nudF (M892_08530), M892_23290; ADP compounds hydrolase: M892_09770.
Histamine <=> L-Histidine. L-Histidine <=> Histamine + CO2 (R01167, EC 4.1.1.22). Catalysed by histidine decarboxylase: M892_02790.
Butanal <=> Butanoyl-CoA. Butanal + CoA + NAD+ <=> Butanoyl-CoA + NADH + H+ (R01172, EC 1.2.1.10). Catalysed by acetaldehyde dehydrogenase / alcohol dehydrogenase: M892_15930.
Butanoylphosphate <=> Butanoyl-CoA. Butanoyl-CoA + Orthophosphate <=> CoA + Butanoylphosphate (R01174, EC 2.3.1.19). Catalysed by phosphate butyryltransferase: M892_04970.
2-Oxosuccinamate <=> Oxaloacetate. 2-Oxosuccinamate + H2O <=> Oxaloacetate + Ammonia (R00348, EC 3.5.1.3). Catalysed by omega-amidase: M892_04440.
5-Methylcytosine <=> Thymine. 5-Methylcytosine + H2O <=> Thymine + Ammonia (R01411, EC 3.5.4.1). Catalysed by cytosine/creatinine deaminase: M892_24750.
Cob(I)alamin <=> Cobamide coenzyme. ATP + Cob(I)alamin <=> Triphosphate + Cobamide coenzyme (R01492, EC 2.5.1.17). Catalysed by cob(I)alamin adenosyltransferase: M892_16350.
Deoxycytidine <=> dCMP. dCMP + H2O <=> Deoxycytidine + Orthophosphate (R01664, EC 3.1.3.5, 3.1.3.89, 3.1.3.-). Catalysed by 5'-nucleotidase: M892_06980, M892_22215; 5'/3'-nucleotidase: surE; 5'-deoxynucleotidase: M892_05915; pyrimidine 5'-nucleotidase: M892_19060; 5'-nucleotidase / UDP-sugar diphosphatase: ushA.
Butanoylphosphate <=> Butanoic acid. ATP + Butanoic acid <=> ADP + Butanoylphosphate (R01688, EC 2.7.2.7). Catalysed by butyrate kinase: M892_04965.
Pyridoxal <=> Pyridoxamine. Pyridoxamine + H2O + Oxygen <=> Pyridoxal + Ammonia + Hydrogen peroxide (R01710, EC 1.4.3.5). Catalysed by pyridoxamine 5'-phosphate oxidase: M892_27535.
Pyridoxal <=> Pyridoxine. Pyridoxine + Oxygen <=> Pyridoxal + Hydrogen peroxide (R01711, EC 1.4.3.5). Catalysed by pyridoxamine 5'-phosphate oxidase: M892_27535.
(R)-S-Lactoylglutathione <=> (R)-Lactate. (R)-S-Lactoylglutathione + H2O <=> Glutathione + (R)-Lactate (R01736, EC 3.1.2.6). Catalysed by hydroxyacylglutathione hydrolase: M892_15005, M892_17315.
O-Acetyl-L-homoserine <=> L-Homoserine. Acetyl-CoA + L-Homoserine <=> CoA + O-Acetyl-L-homoserine (R01776, EC 2.3.1.31). Catalysed by homoserine O-succinyltransferase/O-acetyltransferase: M892_00980.
D-Glucosamine <=> D-Glucosamine 6-phosphate. ATP + D-Glucosamine <=> ADP + D-Glucosamine 6-phosphate (R01961, EC 2.7.1.8). Catalysed by glucosamine kinase: M892_13945.
O-Acetyl-L-homoserine <=> L-Homocysteine. O-Acetyl-L-homoserine + Thiosulfate + Thioredoxin + H+ <=> L-Homocysteine + Sulfite + Thioredoxin disulfide + Acetate (R02026). Catalysed by cystathionine gamma-synthase: M892_12380.
Mannitol <=> D-Mannitol 1-phosphate. D-Mannitol 1-phosphate + H2O <=> Mannitol + Orthophosphate (R02167, EC 3.1.3.22). Catalysed by mannitol-1-/sugar-/sorbitol-6-phosphatase: M892_20050.
D-Mannitol 1-phosphate <=> D-Fructose 6-phosphate. D-Mannitol 1-phosphate + NAD+ <=> D-Fructose 6-phosphate + NADH + H+ (R00758, EC 1.1.1.17). Catalysed by mannitol-1-phosphate 5-dehydrogenase: M892_08715.
Arachidonate <=> Phosphatidylcholine. Phosphatidylcholine + H2O <=> 1-Acyl-sn-glycero-3-phosphocholine + Arachidonate (R01317, EC 3.1.1.4). Catalysed by phospholipase A1/A2: M892_03095, M892_16735.
Nicotinamide-beta-riboside <=> Nicotinamide. Nicotinamide-beta-riboside + Orthophosphate <=> Nicotinamide + alpha-D-Ribose 1-phosphate (R02294, EC 2.4.2.1). Catalysed by purine-nucleoside phosphorylase: deoD.
Nicotinamide-beta-riboside <=> Nicotinamide D-ribonucleotide. Nicotinamide D-ribonucleotide + H2O <=> Nicotinamide-beta-riboside + Orthophosphate (R02323, EC 3.1.3.5). Catalysed by 5'-nucleotidase: M892_06980, M892_22215; 5'/3'-nucleotidase: surE; 5'-nucleotidase / UDP-sugar diphosphatase: ushA.
Nicotinamide D-ribonucleotide <=> NAD+. NAD+ + H2O <=> AMP + Nicotinamide D-ribonucleotide (R00103, EC 3.6.1.22, 3.6.1.9). Catalysed by NAD+ diphosphatase: M892_11545; nucleoside triphosphate diphosphatase: mazG.
Nicotinamide D-ribonucleotide <=> NAD+. ATP + Nicotinamide D-ribonucleotide <=> Diphosphate + NAD+ (R00137, EC 2.7.7.18). Catalysed by nicotinate-nucleotide adenylyltransferase: M892_25150.
Nicotinamide D-ribonucleotide <=> Nicotinate D-ribonucleotide. Nicotinamide D-ribonucleotide + H2O <=> Nicotinate D-ribonucleotide + Ammonia (R02322, EC 3.5.1.42). Catalysed by nicotinamide-nucleotide amidase: M892_13535.
Deoxycytidine <=> Deoxyuridine. Deoxycytidine + H2O <=> Deoxyuridine + Ammonia (R02485, EC 3.5.4.5). Catalysed by cytidine deaminase: M892_02720.
Deoxyuridine <=> dUMP. ATP + Deoxyuridine <=> ADP + dUMP (R02099, EC 2.7.1.21). Catalysed by thymidine kinase: M892_03965.
Deoxyuridine <=> dUMP. dUMP + H2O <=> Deoxyuridine + Orthophosphate (R02102, EC 3.1.3.5, 3.1.3.89, 3.1.3.-). Catalysed by 5'-nucleotidase: M892_06980, M892_22215; 5'/3'-nucleotidase: surE; 5'-deoxynucleotidase: M892_05915; pyrimidine 5'-nucleotidase: M892_19060; 5'-nucleotidase / UDP-sugar diphosphatase: ushA.
Deoxyuridine <=> Uracil. Deoxyuridine + Orthophosphate <=> Uracil + 2-Deoxy-D-ribose 1-phosphate (R02484, EC 2.4.2.3, 2.4.2.4, 2.4.2.1). Catalysed by uridine phosphorylase: M892_05535, M892_21280; thymidine phosphorylase: M892_14215; purine-nucleoside phosphorylase: deoD.
(R)-S-Lactoylglutathione <=> Methylglyoxal. (R)-S-Lactoylglutathione <=> Glutathione + Methylglyoxal (R02530, EC 4.4.1.5). Catalysed by lactoylglutathione lyase: M892_15730, M892_16070, M892_18280, M892_19440, M892_23425.
Mannitol <=> D-Mannitol 1-phosphate. Protein N(pi)-phospho-L-histidine + Mannitol <=> Protein histidine + D-Mannitol 1-phosphate (R02704, EC 2.7.1.197). Catalysed by mannitol PTS system EIICBA or EIICB component: M892_08710.
beta-D-Fructose 6-phosphate <=> alpha-D-Glucose 6-phosphate. alpha-D-Glucose 6-phosphate <=> beta-D-Fructose 6-phosphate (R02740, EC 5.3.1.9). Catalysed by glucose-6-phosphate isomerase: pgi.
2-Deoxy-D-ribose 1-phosphate <=> 2-Deoxy-D-ribose 5-phosphate (R02749, EC 5.4.2.7). Catalysed by phosphopentomutase: M892_14220.
2-Deoxy-D-ribose 5-phosphate <=> D-Glyceraldehyde 3-phosphate. 2-Deoxy-D-ribose 5-phosphate <=> D-Glyceraldehyde 3-phosphate + Acetaldehyde (R01066, EC 4.1.2.4). Catalysed by deoxyribose-phosphate aldolase: M892_14210.
2-Deoxy-D-ribose 5-phosphate <=> Deoxyribose. 2-Deoxy-D-ribose 5-phosphate + ADP <=> Deoxyribose + ATP (R02750, EC 2.7.1.15). Catalysed by ribokinase: M892_21260.
3-Oxoacyl-[acyl-carrier protein] <=> (3R)-3-Hydroxyacyl-[acyl-carrier protein]. (3R)-3-Hydroxyacyl-[acyl-carrier protein] + NADP+ <=> 3-Oxoacyl-[acyl-carrier protein] + NADPH + H+ (R02767, EC 1.1.1.100). Catalysed by 3-oxoacyl-[acyl-carrier protein] reductase: fabG, M892_19965.
(3R)-3-Hydroxyacyl-[acyl-carrier protein] <=> trans-2,3-Dehydroacyl-[acyl-carrier protein]. (3R)-3-Hydroxyacyl-[acyl-carrier protein] <=> trans-2,3-Dehydroacyl-[acyl-carrier protein] + H2O (R10208, EC 4.2.1.59). Catalysed by 3-hydroxyacyl-[acyl-carrier protein] dehydratase / trans-2-decenoyl-[acyl-carrier protein] isomerase: M892_01720; 3-hydroxyacyl-[acyl-carrier-protein] dehydratase: M892_14945.
UDP-N-acetylmuramoyl-L-alanine <=> UDP-N-acetylmuramoyl-L-alanyl-D-glutamate. ATP + UDP-N-acetylmuramoyl-L-alanine + D-Glutamate <=> ADP + Orthophosphate + UDP-N-acetylmuramoyl-L-alanyl-D-glutamate (R02783, EC 6.3.2.9). Catalysed by UDP-N-acetylmuramoylalanine--D-glutamate ligase: murD (M892_08390).
UDP-N-acetylmuramoyl-L-alanyl-gamma-D-glutamyl-L-lysine <=> UDPMurNAc(oyl-L-Ala-D-gamma-Glu-L-Lys-D-Ala-D-Ala). ATP + UDP-N-acetylmuramoyl-L-alanyl-gamma-D-glutamyl-L-lysine + D-Alanyl-D-alanine <=> ADP + Orthophosphate + UDPMurNAc(oyl-L-Ala-D-gamma-Glu-L-Lys-D-Ala-D-Ala) (R04573, EC 6.3.2.10). Catalysed by UDP-N-acetylmuramoyl-tripeptide--D-alanyl-D-alanine ligase: murF.
UDPMurNAc(oyl-L-Ala-D-gamma-Glu-L-Lys-D-Ala-D-Ala) <=> MurAc(oyl-L-Ala-D-gamma-Glu-L-Lys-D-Ala-D-Ala)-diphospho-undecaprenol. UDPMurNAc(oyl-L-Ala-D-gamma-Glu-L-Lys-D-Ala-D-Ala) + di-trans,poly-cis-Undecaprenyl phosphate <=> UMP + MurAc(oyl-L-Ala-D-gamma-Glu-L-Lys-D-Ala-D-Ala)-diphospho-undecaprenol (R05629, EC 2.7.8.13). Catalysed by phospho-N-acetylmuramoyl-pentapeptide-transferase: mraY.
MurAc(oyl-L-Ala-D-gamma-Glu-L-Lys-D-Ala-D-Ala)-diphospho-undecaprenol <=> Undecaprenyl-diphospho-N-acetylmuramoyl-(N-acetylglucosamine)-L-alanyl-gamma-D-glutamyl-L-lysyl-D-alanyl-D-alanine. MurAc(oyl-L-Ala-D-gamma-Glu-L-Lys-D-Ala-D-Ala)-diphospho-undecaprenol + UDP-N-acetyl-alpha-D-glucosamine <=> Undecaprenyl-diphospho-N-acetylmuramoyl-(N-acetylglucosamine)-L-alanyl-gamma-D-glutamyl-L-lysyl-D-alanyl-D-alanine + UDP (R05662, EC 2.4.1.227). Catalysed by UDP-N-acetylglucosamine--N-acetylmuramyl-(pentapeptide) pyrophosphoryl-undecaprenol N-acetylglucosamine transferase: M892_08380.
XTP <=> Xanthosine 5'-phosphate. XTP + H2O <=> Xanthosine 5'-phosphate + Diphosphate (R02720, EC 3.6.1.66). Catalysed by XTP/dITP diphosphohydrolase: M892_13205.
Pantetheine <=> Pantetheine 4'-phosphate. ATP + Pantetheine <=> ADP + Pantetheine 4'-phosphate (R02971, EC 2.7.1.33). Catalysed by type I pantothenate kinase: M892_11470.
N-Formyl-L-aspartate <=> L-Aspartate. N-Formyl-L-aspartate + H2O <=> Formate + L-Aspartate (R00526, EC 3.5.1.15). Catalysed by aspartoacylase: M892_19250.
UDP-N-acetylmuramoyl-L-alanine <=> UDP-N-acetylmuramate. ATP + UDP-N-acetylmuramate + L-Alanine <=> ADP + Orthophosphate + UDP-N-acetylmuramoyl-L-alanine (R03193, EC 6.3.2.8). Catalysed by UDP-N-acetylmuramate--alanine ligase: murC (M892_08375).
O-Acetyl-L-homoserine <=> L-Cystathionine. O-Acetyl-L-homoserine + L-Cysteine <=> L-Cystathionine + Acetate (R03217, EC 2.5.1.48). Catalysed by cystathionine gamma-synthase: M892_12380.
3-Carboxy-cis,cis-muconate <=> 3,4-Dihydroxybenzoate. 3,4-Dihydroxybenzoate + Oxygen <=> 3-Carboxy-cis,cis-muconate (R01631, EC 1.13.11.3). Catalysed by protocatechuate 3,4-dioxygenase, beta subunit: M892_23870.
2',3'-Cyclic AMP <=> 3'-AMP. 2',3'-Cyclic AMP + H2O <=> 3'-AMP (R03537, EC 3.1.4.16). Catalysed by 2',3'-cyclic-nucleotide 2'-phosphodiesterase / 3'-nucleotidase: M892_06970, cpdB (M892_09045).
3'-AMP <=> Adenosine. 3'-AMP + H2O <=> Adenosine + Orthophosphate (R01562, EC 3.1.3.6). Catalysed by 2',3'-cyclic-nucleotide 2'-phosphodiesterase / 3'-nucleotidase: M892_06970, cpdB; 5'/3'-nucleotidase: surE.
2',3'-Cyclic UMP <=> 3'-UMP. 2',3'-Cyclic UMP + H2O <=> 3'-UMP (R03538, EC 3.1.4.16). Catalysed by 2',3'-cyclic-nucleotide 2'-phosphodiesterase / 3'-nucleotidase: M892_06970, cpdB.
3'-UMP <=> Uridine. 3'-UMP + H2O <=> Uridine + Orthophosphate (R01877, EC 3.1.3.6). Catalysed by 2',3'-cyclic-nucleotide 2'-phosphodiesterase / 3'-nucleotidase: M892_06970, cpdB; 5'/3'-nucleotidase: surE.
Carbamate <=> Carbamoyl phosphate. ATP + Carbamate <=> ADP + Carbamoyl phosphate (R01395, EC 6.3.5.5). Catalysed by carbamoyl-phosphate synthase large subunit: carB; carbamoyl-phosphate synthase small subunit: M892_08330.
Linoleate <=> Phosphatidylcholine. Phosphatidylcholine + H2O <=> 1-Acyl-sn-glycero-3-phosphocholine + Linoleate (R07064, EC 3.1.1.4). Catalysed by phospholipase A1/A2: M892_03095, M892_16735.
Glutaminyl-tRNA <=> L-Glutamine. ATP + L-Glutamine + tRNA(Gln) <=> AMP + Diphosphate + Glutaminyl-tRNA (R03652, EC 6.1.1.18). Catalysed by glutaminyl-tRNA synthetase: M892_06335.
Phylloquinone <=> Phylloquinol. Phylloquinone + NADH + H+ <=> Phylloquinol + NAD+ (R03816, EC 1.6.5.2). Catalysed by NAD(P)H dehydrogenase (quinone): M892_27140; NAD(P)H dehydrogenase (quinone): M892_15090, M892_27665.
2',3'-Cyclic CMP <=> 3'-CMP. 2',3'-Cyclic CMP + H2O <=> 3'-CMP (R03929, EC 3.1.4.16). Catalysed by 2',3'-cyclic-nucleotide 2'-phosphodiesterase / 3'-nucleotidase: M892_06970, cpdB.
3'-CMP <=> Cytidine. 3'-CMP + H2O <=> Cytidine + Orthophosphate (R02370, EC 3.1.3.6). Catalysed by 2',3'-cyclic-nucleotide 2'-phosphodiesterase / 3'-nucleotidase: M892_06970, cpdB; 5'/3'-nucleotidase: surE.
3-Hydroxyisovaleryl-CoA <=> 3-Methylcrotonyl-CoA. 3-Hydroxyisovaleryl-CoA <=> 3-Methylcrotonyl-CoA + H2O (R04137, EC 4.2.1.17). Catalysed by 3-hydroxyacyl-CoA dehydrogenase / enoyl-CoA hydratase / 3-hydroxybutyryl-CoA epimerase / enoyl-CoA isomerase: fadB.
2-Aminoethylphosphonate <=> Phosphonoacetaldehyde. 2-Aminoethylphosphonate + Pyruvate <=> Phosphonoacetaldehyde + L-Alanine (R04152, EC 2.6.1.37). Catalysed by 2-aminoethylphosphonate-pyruvate transaminase: M892_26755.
Globoside <=> alpha-D-Galactosyl-(1->4)-beta-D-galactosyl-(1->4)-beta-D-glucosyl-(1<->1)-ceramide. alpha-D-Galactosyl-(1->4)-beta-D-galactosyl-(1->4)-beta-D-glucosyl-(1<->1)-ceramide + N-Acetyl-D-galactosamine <=> Globoside + H2O (R04184, EC 3.2.1.52). Catalysed by hexosaminidase: M892_06685, M892_13940, M892_20440.
alpha-D-Galactosyl-(1->4)-beta-D-galactosyl-(1->4)-beta-D-glucosyl-(1<->1)-ceramide <=> Lactosylceramide. alpha-D-Galactosyl-(1->4)-beta-D-galactosyl-(1->4)-beta-D-glucosyl-(1<->1)-ceramide + H2O <=> D-Galactose + Lactosylceramide (R03618, EC 3.2.1.22). Catalysed by alpha-galactosidase: M892_03890.
(2S,3S)-3-Hydroxy-2-methylbutanoyl-CoA <=> 2-Methylacetoacetyl-CoA. (2S,3S)-3-Hydroxy-2-methylbutanoyl-CoA + NAD+ <=> 2-Methylacetoacetyl-CoA + NADH + H+ (R04203, EC 1.1.1.35). Catalysed by 3-hydroxyacyl-CoA dehydrogenase / enoyl-CoA hydratase / 3-hydroxybutyryl-CoA epimerase / enoyl-CoA isomerase: fadB.
(2S,3S)-3-Hydroxy-2-methylbutanoyl-CoA <=> 2-Methylbut-2-enoyl-CoA. (2S,3S)-3-Hydroxy-2-methylbutanoyl-CoA <=> 2-Methylbut-2-enoyl-CoA + H2O (R04204, EC 4.2.1.17). Catalysed by 3-hydroxyacyl-CoA dehydrogenase / enoyl-CoA hydratase / 3-hydroxybutyryl-CoA epimerase / enoyl-CoA isomerase: fadB.
N-Acetyl-D-galactosaminyl-(N-acetylneuraminyl)-D-galactosyl-D-glucosylceramide <=> GM3. N-Acetyl-D-galactosaminyl-(N-acetylneuraminyl)-D-galactosyl-D-glucosylceramide + H2O <=> GM3 + N-Acetyl-D-galactosamine (R04586, EC 3.2.1.52). Catalysed by hexosaminidase: M892_06685, M892_13940, M892_20440.
L-Selenocysteine <=> L-Selenocystathionine. O-Phosphorylhomoserine + L-Selenocysteine <=> L-Selenocystathionine + Orthophosphate (R04944, EC 2.5.1.48). Catalysed by cystathionine gamma-synthase: M892_12380.
L-Selenocystathionine <=> Selenohomocysteine. L-Selenocystathionine + H2O <=> Selenohomocysteine + Ammonia + Pyruvate (R04941, EC 4.4.1.13). Catalysed by cysteine-S-conjugate beta-lyase: M892_00065.
Selenohomocysteine <=> L-Selenomethionine. Selenohomocysteine + 5-Methyltetrahydropteroyltri-L-glutamate <=> L-Selenomethionine + Tetrahydropteroyltri-L-glutamate (R09365, EC 2.1.1.13, 2.1.1.14). Catalysed by 5-methyltetrahydrofolate--homocysteine methyltransferase: metH; 5-methyltetrahydropteroyltriglutamate--homocysteine methyltransferase: M892_16890, M892_17020.
L-Selenomethionine <=> Selenomethionyl-tRNA(Met). ATP + L-Selenomethionine + tRNA(Met) <=> AMP + Diphosphate + Selenomethionyl-tRNA(Met) (R04773, EC 6.1.1.10). Catalysed by methionyl-tRNA synthetase: metG (M892_16330).
L-Selenocysteine <=> L-Selenocystathionine. O-Succinyl-L-homoserine + L-Selenocysteine <=> L-Selenocystathionine + Succinate (R04946, EC 2.5.1.48). Catalysed by cystathionine gamma-synthase: M892_12380.
GA2 <=> Lactosylceramide. GA2 + H2O <=> Lactosylceramide + N-Acetyl-D-galactosamine (R03492, EC 3.2.1.52). Catalysed by hexosaminidase: M892_06685, M892_13940, M892_20440.
2',3'-Cyclic GMP <=> Guanosine 3'-phosphate. 2',3'-Cyclic GMP + H2O <=> Guanosine 3'-phosphate (R05135, EC 3.1.4.16). Catalysed by 2',3'-cyclic-nucleotide 2'-phosphodiesterase / 3'-nucleotidase: M892_06970, cpdB.
Guanosine 3'-phosphate <=> Guanosine. Guanosine 3'-phosphate + H2O <=> Guanosine + Orthophosphate (R02148, EC 3.1.3.6). Catalysed by 2',3'-cyclic-nucleotide 2'-phosphodiesterase / 3'-nucleotidase: M892_06970, cpdB; 5'/3'-nucleotidase: surE.
trans-3-Chloroallyl aldehyde <=> trans-3-Chloro-2-propene-1-ol. trans-3-Chloro-2-propene-1-ol + NAD+ <=> trans-3-Chloroallyl aldehyde + NADH + H+ (R05233, EC 1.1.1.1). Catalysed by S-(hydroxymethyl)glutathione dehydrogenase / alcohol dehydrogenase: M892_18030; acetaldehyde dehydrogenase / alcohol dehydrogenase: M892_15930; alcohol dehydrogenase: M892_24325.
cis-3-Chloroallyl aldehyde <=> cis-3-Chloro-2-propene-1-ol. cis-3-Chloro-2-propene-1-ol + NAD+ <=> cis-3-Chloroallyl aldehyde + NADH + H+ (R05234, EC 1.1.1.1). Catalysed by S-(hydroxymethyl)glutathione dehydrogenase / alcohol dehydrogenase: M892_18030; acetaldehyde dehydrogenase / alcohol dehydrogenase: M892_15930; alcohol dehydrogenase: M892_24325.
cis-2-Chloro-4-carboxymethylenebut-2-en-1,4-olide <=> 2-Chloromaleylacetate. cis-2-Chloro-4-carboxymethylenebut-2-en-1,4-olide + H2O <=> 2-Chloromaleylacetate (R05511, EC 3.1.1.45). Catalysed by carboxymethylenebutenolidase: M892_23660.
Reduced riboflavin <=> Riboflavin. Reduced riboflavin + NADP+ <=> Riboflavin + NADPH + H+ (R05707, EC 1.5.1.41). Catalysed by NAD(P)H-flavin reductase: fre.
L-Allothreonine <=> Glycine. L-Allothreonine <=> Glycine + Acetaldehyde (R06171, EC 4.1.2.48). Catalysed by threonine aldolase: M892_23295.
1-(1-Alkenyl)-sn-glycero-3-phosphoethanolamine <=> O-1-Alk-1-enyl-2-acyl-sn-glycero-3-phosphoethanolamine. O-1-Alk-1-enyl-2-acyl-sn-glycero-3-phosphoethanolamine + H2O <=> 1-(1-Alkenyl)-sn-glycero-3-phosphoethanolamine + Carboxylate (R07379, EC 3.1.1.4). Catalysed by phospholipase A1/A2: M892_03095, M892_16735.
4-Fluoromuconolactone <=> 2-Maleylacetate. 4-Fluoromuconolactone + H2O <=> 2-Maleylacetate + Hydrofluoric acid (R08121, EC 3.1.1.45). Catalysed by carboxymethylenebutenolidase: M892_23660.
Reduced riboflavin <=> Riboflavin. Reduced riboflavin + NAD+ <=> Riboflavin + NADH + H+ (R09750, EC 1.5.1.41). Catalysed by NAD(P)H-flavin reductase: fre.
Linamarin <=> Acetone cyanohydrin. Linamarin + H2O <=> Acetone cyanohydrin + beta-D-Glucose (R10040, EC 3.2.1.21). Catalysed by beta-glucosidase: M892_27415; beta-glucosidase: M892_17970.
(S)-2-Aminobutanoate <=> 2-Oxobutanoate. (S)-2-Aminobutanoate + 2-Oxoglutarate <=> 2-Oxobutanoate + L-Glutamate (R10991, EC 2.6.1.42). Catalysed by branched-chain amino acid aminotransferase: M892_10680.
(S)-2-Aminobutanoate <=> gamma-L-Glutamyl-L-2-aminobutyrate. ATP + L-Glutamate + (S)-2-Aminobutanoate <=> ADP + Orthophosphate + gamma-L-Glutamyl-L-2-aminobutyrate (R10993, EC 6.3.2.2). Catalysed by glutamate---cysteine ligase: M892_13660.
gamma-L-Glutamyl-L-2-aminobutyrate <=> Ophthalmate. ATP + gamma-L-Glutamyl-L-2-aminobutyrate + Glycine <=> ADP + Orthophosphate + Ophthalmate (R10994, EC 6.3.2.3). Catalysed by glutathione synthase: M892_13255.
H. pylori KDO2-lipid IVA <=> Stearoyl-KDO2-lipid IVA. Octadecanoyl-[acyl-carrier protein] + H. pylori KDO2-lipid IVA <=> Stearoyl-KDO2-lipid IVA + Acyl-carrier protein (R12193, EC 2.3.1.-). Catalysed by Kdo2-lipid IVA lauroyltransferase/acyltransferase: M892_01020, M892_09595, M892_13830.
Acyl-[acyl-carrier protein] <=> Acyl phosphate. Acyl-[acyl-carrier protein] + Orthophosphate <=> Acyl phosphate + Acyl-carrier protein (R12240, EC 2.3.1.274). Catalysed by phosphate acyltransferase: M892_16405.
Daidzin <=> Daidzein. Daidzin + H2O <=> Daidzein + beta-D-Glucose (R13051, EC 3.2.1.21). Catalysed by beta-glucosidase: M892_27415; beta-glucosidase: M892_17970.
Acyl-[acyl-carrier protein] + Malonyl-[acyl-carrier protein] <=> 3-Oxoacyl-[acyl-carrier protein] + CO2 + Acyl-carrier protein (R02768, EC 2.3.1.179, 2.3.1.41). Catalysed by 3-oxoacyl-[acyl-carrier-protein] synthase I: M892_15525; 3-oxoacyl-[acyl-carrier-protein] synthase II: M892_16430.

## Other genes on the map
M892_01850: cytochrome oxidase subunit I [K00404; EC 7.1.1.9]
M892_24125: cytochrome oxidase subunit I [K00404; EC 7.1.1.9]
M892_01855: peptidase S41 [K00405]
M892_24130: cytochrome oxidase [K00405]
M892_01865: cytochrome CBB3 [K00406]
M892_01860: cytochrome [K00407]
M892_08470: ubiquinol-cytochrome [K00411; EC 7.1.1.8]
M892_08465: cytochrome [K00412]
M892_08460: cytochrome [K00413]
M892_05105: membrane protein [K00424; EC 7.1.1.7]
M892_21470: acyl-CoA desaturase [K00507; EC 1.14.19.1]
M892_10605: F0F1 ATP synthase subunit [K02108]
M892_21400: F0F1 ATP synthase subunit [K02108]
M892_10615: F0F1 ATP synthase subunit [K02109]
M892_21410: ATP synthase subunit [K02109]
M892_10610: F0F1 ATP synthase subunit [K02110]
M892_21405: F0F1 ATP synthase subunit [K02110]
M892_10625: F0F1 ATP synthase subunit alpha [K02111; EC 7.1.2.2, 7.2.2.1]
M892_21420: F0F1 ATP synthase subunit alpha [K02111; EC 7.1.2.2, 7.2.2.1]
M892_10635: F0F1 ATP synthase subunit beta [K02112; EC 7.1.2.2, 7.2.2.1]
M892_21430: F0F1 ATP synthase subunit beta [K02112; EC 7.1.2.2, 7.2.2.1]
M892_10620: F0F1 ATP synthase subunit delta [K02113]
M892_21415: ATP synthase subunit delta [K02113]
atpC (M892_10640): F0F1 ATP synthase subunit epsilon [K02114]
atpC (M892_21435): F0F1 ATP synthase subunit epsilon [K02114]
M892_10630: F0F1 ATP synthase subunit gamma [K02115]
M892_21425: F0F1 ATP synthase subunit gamma [K02115]
M892_20715: cytochrome [K02258]
M892_20710: cytochrome oxidase subunit I [K02274; EC 7.1.1.9]
M892_20705: cytochrome B559 subunit alpha [K02275; EC 7.1.1.9]
M892_20720: MFS transporter [K02276; EC 7.1.1.9]
M892_24020: cytochrome O ubiquinol oxidase [K02299]
M892_24015: cytochrome O ubiquinol oxidase [K02300]
M892_09450: ADP-heptose--LPS heptosyltransferase [K02843; EC 2.4.99.24]
M892_24170: cytochrome [K03532]
M892_05215: molecular chaperone TorD [K03533]
M892_08410: cell division protein FtsI [K03587; EC 3.4.16.4]
M892_26850: peptidoglycan transglycosylase [K03814; EC 2.4.99.28]
M892_05490: NADH dehydrogenase [K03885; EC 1.6.5.9]
M892_25420: NADH dehydrogenase [K03885; EC 1.6.5.9]
M892_13875: peptidase [K05365; EC 2.4.99.28, 3.4.16.4]
mrcA (M892_12455): penicillin-binding protein 1a [K05366; EC 2.4.99.28, 3.4.16.4]
M892_06880: penicillin-binding protein [K05515; EC 3.4.16.4]
M892_14430: penicillin-binding protein [K05515; EC 3.4.16.4]
M892_06895: D-alanyl-D-alanine carboxypeptidase [K07258; EC 3.4.16.4]
M892_19170: D-alanyl-D-alanine carboxypeptidase [K07258; EC 3.4.16.4]
M892_20080: D-alanyl-D-alanine carboxypeptidase [K07258; EC 3.4.16.4]
M892_14040: D-alanyl-D-alanine carboxypeptidase [K07259; EC 3.4.16.4, 3.4.21.-]
M892_18350: cytochrome [K07821]
M892_14165: lipid carrier protein [K24843]

## Modules complete in this genome
Valine/isoleucine biosynthesis, pyruvate => valine / 2-oxobutanoate => isoleucine (M00019)
Serine biosynthesis, glycerate-3P => serine (M00020)
Cysteine biosynthesis, serine => cysteine (M00021)
Shikimate pathway, phosphoenolpyruvate + erythrose-4P => chorismate (M00022)
Tryptophan biosynthesis, chorismate => tryptophan (M00023)
Phenylalanine biosynthesis, chorismate => phenylpyruvate => phenylalanine (M00024)
Tyrosine biosynthesis, chorismate => HPP => tyrosine (M00025)
Riboflavin biosynthesis, plants and bacteria, GTP => riboflavin/FMN/FAD (M00125)
Tetrahydrofolate biosynthesis, GTP => THF (M00126)
Fumarate reductase, prokaryotes (M00150)
C10-C20 isoprenoid biosynthesis, bacteria (M00364)
C10-C20 isoprenoid biosynthesis, archaea (M00365)
Histidine biosynthesis, PRPP => histidine (M00026)
Ornithine biosynthesis, glutamate => ornithine (M00028)
Thiamine biosynthesis, prokaryotes, AIR (+ DXP/tyrosine) => TMP/TPP (M00127)
De novo purine biosynthesis, PRPP + glutamine => IMP (M00048)
Adenine ribonucleotide biosynthesis, IMP => ADP,ATP (M00049)
Guanine ribonucleotide biosynthesis, IMP => GDP,GTP (M00050)
De novo pyrimidine biosynthesis, glutamine (+ PRPP) => UMP (M00051)
Pyrimidine ribonucleotide biosynthesis, UMP => UDP/UTP,CDP/CTP (M00052)
Cytochrome c oxidase, cbb3-type (M00156)
Ectoine biosynthesis, aspartate => ectoine (M00033)
Deoxyribonucleotide biosynthesis, ADP/GDP/CDP/UDP => dATP/dGTP/dCTP/dUTP (M00053)
beta-Oxidation, acyl-CoA synthesis (M00086)
KDO2-lipid A biosynthesis, Raetz pathway, LpxL-LpxM type (M00060)
ADP-LDmanHep biosynthesis, sedoheptulose-7P => ADP-LDmanHep (M00064)
C1-unit interconversion, prokaryotes (M00140)
Cytochrome bd ubiquinol oxidase (M00153)
Tyrosine degradation, tyrosine => homogentisate (M00044)
Histidine degradation, histidine => N-formiminoglutamate => glutamate (M00045)
Succinate dehydrogenase, prokaryotes (M00149)
Citrate cycle, first carbon oxidation, oxaloacetate => 2-oxoglutarate (M00010)
Citrate cycle, second carbon oxidation, 2-oxoglutarate => oxaloacetate (M00011)
Glyoxylate cycle (M00012)
Glycolysis, core module involving three-carbon compounds (M00002)
Gluconeogenesis, oxaloacetate => fructose-6P (M00003)
Pentose phosphate pathway (Pentose phosphate cycle) (M00004)
PRPP biosynthesis, ribose-5P => PRPP (M00005)
Pentose phosphate pathway, oxidative phase, glucose-6P => ribulose-5P (M00006)
NAD biosynthesis, aspartate => quinolinate => NAD (M00115)
Menaquinone biosynthesis, chorismate (+ polyprenyl-PP) => menaquinol (M00116)
Ubiquinone biosynthesis, prokaryotes, chorismate (+ polyprenyl-PP) => ubiquinol (M00117)
Glutathione biosynthesis, glutamate => glutathione (M00118)
Pentose phosphate pathway, non-oxidative phase, fructose-6P => ribose-5P (M00007)
Entner-Doudoroff pathway, glucose-6P => glyceraldehyde-3P + pyruvate (M00008)
Citrate cycle (TCA cycle, Krebs cycle) (M00009)
Proline biosynthesis, glutamate => proline (M00015)
Lysine biosynthesis, succinyl-DAP pathway, aspartate => lysine (M00016)
Methionine biosynthesis, aspartate => homoserine => methionine (M00017)
Threonine biosynthesis, aspartate => homoserine => threonine (M00018)
Coenzyme A biosynthesis, pantothenate => CoA (M00120)
Heme biosynthesis, plants and bacteria, glutamate => heme (M00121)
Cobalamin biosynthesis, cobyrinate a,c-diamide => cobalamin (M00122)
Biotin biosynthesis, pimeloyl-ACP/CoA => biotin (M00123)
Pyridoxal phosphate biosynthesis, erythrose-4P => pyridoxal-P (M00124)
C5 isoprenoid biosynthesis, non-mevalonate pathway (M00096)
Lycopene biosynthesis, geranylgeranyl-PP => lycopene (M00097)
Assimilatory sulfate reduction, sulfate => H2S (M00176)
Cytochrome bc1 complex respiratory unit (M00151)
Cytochrome c oxidase, prokaryotes (M00155)
Betaine biosynthesis, choline => betaine (M00555)
Glycine cleavage system (M00621)
Galactose degradation, Leloir pathway, galactose => alpha-D-glucose-1P (M00632)
Cytochrome o ubiquinol oxidase (M00417)
UDP-Gal biosynthesis, Gal => UDP-Gal (M00554)
Dissimilatory nitrate reduction, nitrate => ammonia (M00530)
Isoleucine biosynthesis, threonine => 2-oxobutanoate => isoleucine (M00570)
F-type ATPase, prokaryotes and chloroplasts (M00157)
Phosphate acetyltransferase-acetate kinase pathway, acetyl-CoA => acetate (M00579)
Leucine biosynthesis, 2-oxoisovalerate => 2-oxoisocaproate (M00432)
Fatty acid biosynthesis, initiation (M00082)
Fatty acid biosynthesis, elongation (M00083)
CAM (Crassulacean acid metabolism), dark (M00168)
Pyruvate oxidation, pyruvate => acetyl-CoA (M00307)
beta-Oxidation (M00087)
Phosphatidylethanolamine (PE) biosynthesis, PA => PS => PE (M00093)
Arginine biosynthesis, ornithine => arginine (M00844)
Glycogen degradation, glycogen => glucose-6P (M00855)
Glycogen biosynthesis, glucose-1P => glycogen/starch (M00854)
Molybdenum cofactor biosynthesis, GTP => molybdenum cofactor (M00880)
Proline degradation, proline => glutamate (M00970)
UDP-GlcNAc biosynthesis, prokaryotes, Fru-6P => UDP-GlcNAc (M00909)
Thiamine salvage pathway, HMP/HET => TMP (M00899)
Ubiquinone biosynthesis, O2-independent, prokaryotes, chorismate (+ polyprenyl-PP) => ubiquinol (M00989)
UDP-MurNAc biosynthesis, Fru-6P => UDP-MurNAc (M00995)
PreQ1 biosynthesis, GTP => 7-Aminomethyl-7-deazaguanine (M00988)
UDP-ManNAcA biosynthesis, UDP-GlcNAc => UDP-ManNAcA (M01014)
Methylcitrate cycle (M00982)
GDP-Man biosynthesis, Fru-6P => GDP-Man (M01000)

## Related pathways
Glycolysis / Gluconeogenesis; Citrate cycle (TCA cycle); Pentose phosphate pathway; Pentose and glucuronate interconversions; Fructose and mannose metabolism; Galactose metabolism; Fatty acid biosynthesis; Fatty acid degradation; Secondary bile acid biosynthesis; Ubiquinone and other terpenoid-quinone biosynthesis; Oxidative phosphorylation; Arginine biosynthesis; Purine metabolism; Pyrimidine metabolism; Alanine, aspartate and glutamate metabolism; Glycine, serine and threonine metabolism; Monobactam biosynthesis; Cysteine and methionine metabolism; Valine, leucine and isoleucine degradation; Valine, leucine and isoleucine biosynthesis; Lysine biosynthesis; Lysine degradation; Arginine and proline metabolism; Carbapenem biosynthesis; Histidine metabolism; Tyrosine metabolism; Phenylalanine metabolism; Chlorocyclohexane and chlorobenzene degradation; Benzoate degradation; Fluorobenzoate degradation; Tryptophan metabolism; Phenylalanine, tyrosine and tryptophan biosynthesis; Novobiocin biosynthesis; beta-Alanine metabolism; Taurine and hypotaurine metabolism; Phosphonate and phosphinate metabolism; Selenocompound metabolism; Cyanoamino acid metabolism; D-Amino acid metabolism; Glutathione metabolism; Starch and sucrose metabolism; Other glycan degradation; Amino sugar and nucleotide sugar metabolism; Lipopolysaccharide biosynthesis; O-Antigen nucleotide sugar biosynthesis; O-Antigen repeat unit biosynthesis; Exopolysaccharide biosynthesis; Peptidoglycan biosynthesis; Teichoic acid biosynthesis; Glycerolipid metabolism; Inositol phosphate metabolism; Glycerophospholipid metabolism; Ether lipid metabolism; alpha-Linolenic acid metabolism; Sphingolipid metabolism; Pyruvate metabolism; Toluene degradation; Chloroalkane and chloroalkene degradation; Naphthalene degradation; Aminobenzoate degradation; Glyoxylate and dicarboxylate metabolism; Nitrotoluene degradation; Propanoate metabolism; Styrene degradation; Butanoate metabolism; C5-Branched dibasic acid metabolism; One carbon pool by folate; Methane metabolism; Carbon fixation by Calvin cycle; Other carbon fixation pathways; Thiamine metabolism; Riboflavin metabolism; Vitamin B6 metabolism; Nicotinate and nicotinamide metabolism; Pantothenate and CoA biosynthesis; Biotin metabolism; Lipoic acid metabolism; Folate biosynthesis; Porphyrin metabolism; Terpenoid backbone biosynthesis; Carotenoid biosynthesis; Pinene, camphor and geraniol degradation; Nitrogen metabolism; Sulfur metabolism; Caprolactam degradation; Degradation of flavonoids; Biosynthesis of various plant secondary metabolites; Biosynthesis of unsaturated fatty acids; Biosynthesis of siderophore group nonribosomal peptides
